De Novo Triacylglycerol Biosynthesis TG(10:0/i-22:0/a-13:0) (SMP0159048)

Organism: Bos taurus
Category: Metabolite Pathway / Metabolic
Propagated by homology from SMP0032364

Summary
A triglyceride (TG, triacylglycerol, TAG, or triacylglyceride) is an ester derived from glycerol and three fatty acids. Triglycerides are the main constituents of body fat in humans and other animals, as well as vegetable fat. They are also present in the blood to enable the bidirectional transference of adipose fat and blood glucose from the liver, and are a major component of human skin oils. (Wikipedia) De novo biosynthesis of triglycerides is also known as the phosphatidic acid pathway, and it is mainly associated with the liver and adipose tissue. All membrane-localized enzymes are coloured dark green in the image. First, dihydroxyacetone phosphate (or glycerone phosphate) from glycolysis is used by the cytosolic enzyme glycerol-3-phosphate dehydrogenase [NAD(+)] to synthesize sn-glycerol 3-phosphate. Second, the mitochondrial outer membrane enzyme glycerol-3-phosphate acyltransferase esterifies an acyl-group to the sn-1 position of sn-glycerol 3-phosphate to form 1-acyl-sn-glycerol 3-phosphate (lysophosphatidic acid or LPA). The next three steps are localized to the endoplasmic reticulum membrane. The enzyme 1-acyl-sn-glycerol-3-phosphate acyltransferase converts LPA into phosphatidic acid (1,2-diacyl-sn-glycerol 3-phosphate) by esterifying an acyl-group to the sn-2 position of the glycerol backbone. Next, magnesium-dependent phosphatidate phosphatase catalyzes the conversion of phosphatidic acid into diacylglycerol. Last, the enzyme diacylglycerol O-acyltransferase synthesizes triacylglycerol from diacylglycerol and a fatty acyl-CoA.

Proteins
Glycerol-3-phosphate dehydrogenase [NAD(+)], cytoplasmic (GPD1, Q5EA88)

Metabolites
Anteisotridecanoyl-CoA; Coenzyme A; Decanoyl-CoA; DG(10:0/i-22:0/0:0); Dihydroxyacetone phosphate; Glycerol 3-phosphate; Hydrogen Ion; Isodocosanoyl-CoA; LysoPA(10:0/0:0); NAD; NADH; PA(10:0/i-22:0); Phosphate; TG(10:0/i-22:0/a-13:0); Water

Reactions among these elements
1. Dihydroxyacetone phosphate + NADH => Glycerol 3-phosphate + NAD; enzyme: Glycerol-3-phosphate dehydrogenase [NAD(+)], cytoplasmic (GPD1)
2. Decanoyl-CoA + Glycerol 3-phosphate => Coenzyme A + LysoPA(10:0/0:0); enzyme: Glycerol-3-phosphate acyltransferase (GNPAT), glycerol-3-phosphate acyltransferase
3. LysoPA(10:0/0:0) + Isodocosanoyl-CoA => Coenzyme A + PA(10:0/i-22:0); enzyme: 1-Acyl-sn-glycerol-3-phosphate acyltransferase (AGPAT1)
4. PA(10:0/i-22:0) + Water => DG(10:0/i-22:0/0:0) + Phosphate; enzyme: Phosphatidate phosphatase
5. DG(10:0/i-22:0/0:0) + Anteisotridecanoyl-CoA => TG(10:0/i-22:0/a-13:0) + Coenzyme A; enzyme: Diacylglycerol O-acyltransferase

References
PMID 16305752, PMID 16276094, PMID 11860120, PMID 19393038, PMID 11827942, PMID 12077321